One subsystem of Maribacter_algarum (AuReMe/HoloInteract), a genome-scale metabolic model of Maribacter algarum (ex Zhang et al. 2020): 5 reactions and 6 genes.

reaction | equation | compartment | EC | gene rule | PMID
3,4-dihydroxy-2-butanone-4-phosphate synthase | D-ribulose 5-phosphate → H+ + formate + 1-deoxy-L-glycero-tetrulose 4-phosphate | cytosol | - | FEE95_RS11370 | -
6,7-dimethyl-8-ribityllumazine synthase | 5-amino-6-(D-ribitylamino)uracil + 1-deoxy-L-glycero-tetrulose 4-phosphate → H+ + 6,7-dimethyl-8-(1-D-ribityl)lumazine + phosphate + 2 H2O | cytosol | - | FEE95_RS18360 | -
riboflavin synthase | 2 6,7-dimethyl-8-(1-D-ribityl)lumazine + H+ → 5-amino-6-(D-ribitylamino)uracil + riboflavin | cytosol | - | (FEE95_RS22355) or (FEE95_RS06500) | -
bifunctional riboflavin kinase/FAD synthetase | FMN + ATP + H+ ⇌ FAD + diphosphate | cytosol | - | FEE95_RS03215 | -
2,5-diamino-6-(5-phosphoribitylamino)pyrimidin-4(3H)-one deaminase | H+ + 2,5-diamino-6-(5-phospho-D-ribitylamino)pyrimidin-4(3H)-one + H2O → 5-amino-6-(5-phospho-D-ribitylamino)uracil + ammonium | cytosol | - | FEE95_RS17105 | -

Genes: FEE95_RS11370, FEE95_RS03215, FEE95_RS18360, FEE95_RS22355, FEE95_RS06500, FEE95_RS17105

Subsystem: flavin biosynthesis II (archaea)